Fatty acid elongation in Methylomonas methanica (strain MC09)
Subsystem of Path2Models BMID000000141724, a genome-scale metabolic model of Methylomonas methanica (strain MC09). It holds 1 reaction and 1 gene.
The model assigns no subsystems; reactions are grouped by the KEGG pathway of their KEGG reaction, so a group may be only a fragment of its pathway. Arrows are two-way because the pipeline did not curate directions.

1. Palmitoyl-CoA hydrolase, EC 3.1.2.2, 3.1.2.22
   H2O + palmitoyl-CoA <-> H(+) + palmitate + CoA  (intracellular)
   Genes: Metme_0988